Lysine biosynthesis in Xanthomonas translucens pv. undulosa
Subsystem of KBase model GCF_001021935.1, a genome-scale metabolic model of Xanthomonas translucens pv. undulosa. It holds 10 reactions and 7 genes.
The model file names no subsystems; reactions are grouped by the subsystem or pathway that their identifiers have in BiGG, VMH, KEGG or MetaCyc, so a group may be only a fragment of its pathway.

reaction | equation | compartment | EC | gene rule | PMID
L-2-Aminoadipate:2-oxoglutarate aminotransferase | 2-Oxoglutarate + L-2-Aminoadipate ⇌ L-Glutamate + 2-Oxoadipate | cytosol | 2.6.1.39 | FD63_RS09585 | -
N-Succinyl-L-2,6-diaminoheptanedioate:2-oxoglutarate amino-transferase | 2-Oxoglutarate + N-Succinyl-L-2,6-diaminopimelate ⇌ L-Glutamate + N-Succinyl-L-2-amino-6-oxopimelate | cytosol | 2.6.1.17 | FD63_RS14695 | -
Succinyl-CoA:2,3,4,5-tetrahydropyridine-2,6-dicarboxylate N-succinyltransferase | H2O + Succinyl-CoA + tetrahydrodipicolinate ⇌ CoA + N-Succinyl-L-2-amino-6-oxopimelate | cytosol | 2.3.1.117 | FD63_RS11790 | -
rxn03012 | L-2-Amino-6-oxopimelate → H2O + H+ + tetrahydrodipicolinate | cytosol | 3.5.99.- | - | -
N-Succinyl-LL-2,6-diaminoheptanedioate amidohydrolase | H2O + N-Succinyl-L-2,6-diaminopimelate ⇌ Succinate + LL-2,6-Diaminopimelate | cytosol | 3.5.1.18 | FD63_RS11780 | -
LL-2,6-Diaminoheptanedioate 2-epimerase | LL-2,6-Diaminopimelate ⇌ meso-2,6-Diaminopimelate | cytosol | 5.1.1.7 | FD63_RS02870 | -
UDP-N-acetylmuramoyl-L-alanyl-D-glutamate:(L)-meso-2,6-diaminoheptanedioate gamma-ligase (ADP-forming) | ATP + meso-2,6-Diaminopimelate + UDP-N-acetylmuramoyl-L-alanyl-D-glutamate → ADP + Phosphate + H+ + UDP-N-acetylmuramoyl-L-alanyl-D-gamma-glutamyl-meso-2-6-diaminopimelate | cytosol | 6.3.2.13 | FD63_RS15475 | -
UDP-N-acetylmuramoyl-L-alanyl-D-glutamyl-meso-2,6-diaminoheptanedioate:D-alanyl-D-alanine ligase(ADP-forming) | ATP + Ala-Ala + UDP-N-acetylmuramoyl-L-alanyl-D-gamma-glutamyl-meso-2-6-diaminopimelate → ADP + Phosphate + H+ + UDP-N-acetylmuramoyl-L-alanyl-D-glutamyl-6-carboxy-L-lysyl-D-alanyl- D-alanine | cytosol | 6.3.2.10, 6.3.2.15 | - | -
meso-2,6-diaminoheptanedioate carboxy-lyase (L-lysine-forming) | H+ + meso-2,6-Diaminopimelate → CO2 + L-Lysine | cytosol | 4.1.1.20 | FD63_RS12460 | -
2,3,4,5-Tetrahydrodipicolinate:NADP+ oxidoreductase | NADPH + H+ + Dihydrodipicolinate → NADP + tetrahydrodipicolinate | cytosol | 1.3.1.26 | - | -

Genes: FD63_RS02870, FD63_RS09585, FD63_RS15475, FD63_RS12460, FD63_RS14695, FD63_RS11790, FD63_RS11780